One subsystem of Model Exported from COBRA Toolbox (hongzhonglu/yeast_GEM_multi_omics_analysis), a genome-scale metabolic model of Saccharomyces cerevisiae S288C: 12 reactions and 18 genes.

1. glutathione peroxidase, mitochondria
   2 glutathione + hydrogen peroxide => glutathione disulfide + 2 H2O  (cytoplasm)
   Genes: GRX5
   Note: rxnDirection curated (PR #227)

2. hydrogen peroxide reductase (thioredoxin)
   H+ + hydrogen peroxide + TRX1 => 2 H2O + TRX1 disulphide  (cytoplasm)
   Genes: (TRX2 and AHP1) or (TRX1 and AHP1)
   Note: MetaNetX ID curated (PR #220) | model.S(608,437) curated (PR #222)

3. thioredoxin reductase (NADPH)
   NADPH + TRX1 disulphide => NADP(+) + TRX1  (cytoplasm)
   Genes: (TRR1 and TRX2) or (TRR1 and TRX1) or TRR1
   Note: alternative MetaNetX ID MNXR137353 (PR #220) | model.S(601,796) curated (PR #222)

4. Glutathione S-transferase 1 (EC 2.5.1.18) (GST-I)
   RX + glutathione <=> HX + R-S-glutathione  (cytoplasm)
   Genes: GTT1
   Note: added after new annotation (PR #142) | MetaNetX ID curated (PR #220)

5. Cys-Gly metallodipeptidase DUG1 (EC 3.4.13.-) (Deficient in utilization of glutathione protein 1) (GSH degradosomal complex subunit DUG1)
   H2O + R-S-Cysteinylglycine <=> L-glycine + S-Substituted L-cysteine  (cytoplasm)
   Genes: DUG1
   Note: added after new annotation (PR #142)

6. glutathione synthetase
   ATP + L-gamma-glutamyl-L-cysteine + L-glycine => ADP + glutathione + H+ + phosphate  (cytoplasm)
   Genes: GSH2

7. glutathione peridoxase
   2 glutathione + hydrogen peroxide => glutathione disulfide + 2 H2O  (cytoplasm)
   Genes: URE2 or GPX2 or GRX1 or GRX2 or HYR1 or GPX1
   Note: rxnDirection curated (PR #227)

8. glutathione:dehydroascorbate oxidoreductase
   2 glutathione + dehydroascorbate <=> glutathione disulfide + ascorbate  (cytoplasm)
   Genes: ECM4
   Note: added after new annotation (PR #142) | MetaNetX ID curated (PR #220)

9. Glutathione-specific gamma-glutamylcyclotransferase (Gamma-GCG) (EC 4.3.2.-)
   glutathione => L-cysteinylglycine + 5-oxo-L-proline  (cytoplasm)
   Genes: GCG1
   Note: added after new annotation (PR #142)

10. L-cysteinylglycine dipeptidase
   H2O + L-cysteinylglycine <=> L-cysteine + L-glycine  (cytoplasm)
   Genes: DUG1
   Note: added after new annotation (PR #142)

11. gamma-glutamylcysteine synthetase
   ATP + L-cysteine + L-glutamate => ADP + H+ + L-gamma-glutamyl-L-cysteine + phosphate  (cytoplasm)
   Genes: GSH1

12. Glutathione S-transferase 1 (EC 2.5.1.18) (GST-I)
   glutathione + RX <=> HX + R-S-glutathione  (cytoplasm)
   Genes: GTO3 or ECM4
   Note: added after new annotation (PR #142) | MetaNetX ID curated (PR #220)

Genes: GSH1, URE2, GPX2, GRX1, GRX2, HYR1, GPX1, GRX5, GSH2, TRX2, AHP1, TRX1, TRR1, GCG1, GTT1, GTO3, ECM4, DUG1

Subsystem: Glutathione metabolism